Microbial metabolism in diverse environments - Cryptococcus deneoformans B-3501A (part 1 of 2)
KEGG pathway cnb01120
Organism: Cryptococcus deneoformans B-3501A (Eukaryotes > Fungi > Basidiomycetes > Tremellomycetes)
Derived from the reference map by orthology, which does not show that the pathway is active here.
Class: Pathway map

Pentose phosphate pathway (Pentose phosphate cycle) (module M00004, complete in this genome)
1) beta-D-Glucose 6-phosphate <=> D-Glucono-1,5-lactone 6-phosphate. beta-D-Glucose 6-phosphate + NADP+ <=> D-Glucono-1,5-lactone 6-phosphate + NADPH + H+ (R02736, EC 1.1.1.363, 1.1.1.49). Catalysed by glucose-6-phosphate 1-dehydrogenase: CNBG1480. Alternatively: beta-D-Glucose 6-phosphate + NAD+ <=> D-Glucono-1,5-lactone 6-phosphate + NADH + H+ (R10907, EC 1.1.1.363). Catalysed by glucose-6-phosphate 1-dehydrogenase: CNBG1480.
2) D-Glucono-1,5-lactone 6-phosphate <=> 6-Phospho-D-gluconate. D-Glucono-1,5-lactone 6-phosphate + H2O <=> 6-Phospho-D-gluconate (R02035, EC 3.1.1.31). Catalysed by 6-phosphogluconolactonase: CNBD2960, CNBE4020.
3) 6-Phospho-D-gluconate <=> D-Ribulose 5-phosphate. 6-Phospho-D-gluconate + NADP+ <=> D-Ribulose 5-phosphate + CO2 + NADPH + H+ (R01528, EC 1.1.1.44). Catalysed by 6-phosphogluconate dehydrogenase: CNBK2450. Alternatively: 6-Phospho-D-gluconate + NAD+ <=> D-Ribulose 5-phosphate + CO2 + NADH + H+ (R10221, EC 1.1.1.343). Catalysed by 6-phosphogluconate dehydrogenase: CNBK2450.
4) D-Ribulose 5-phosphate <=> D-Xylulose 5-phosphate (R01529, EC 5.1.3.1). Catalysed by ribulose-phosphate 3-epimerase: CNBA6440.
5) From the product of step 3: D-Ribulose 5-phosphate <=> D-Ribose 5-phosphate. D-Ribose 5-phosphate <=> D-Ribulose 5-phosphate (R01056, EC 5.3.1.6). Catalysed by ribose 5-phosphate isomerase A: CNBD1280; ribose 5-phosphate isomerase B: CNBA7880.
6) D-Ribose 5-phosphate + D-Xylulose 5-phosphate <=> Sedoheptulose 7-phosphate + D-Glyceraldehyde 3-phosphate. Sedoheptulose 7-phosphate + D-Glyceraldehyde 3-phosphate <=> D-Ribose 5-phosphate + D-Xylulose 5-phosphate (R01641, EC 2.2.1.1). Catalysed by transketolase: CNBD5360.
7) Sedoheptulose 7-phosphate + D-Glyceraldehyde 3-phosphate <=> D-Erythrose 4-phosphate + D-Fructose 6-phosphate (R08575, EC 2.2.1.2). Catalysed by transaldolase: CNBB0660, CNBK0310.
8) D-Erythrose 4-phosphate + D-Xylulose 5-phosphate <=> D-Fructose 6-phosphate + D-Glyceraldehyde 3-phosphate. D-Fructose 6-phosphate + D-Glyceraldehyde 3-phosphate <=> D-Erythrose 4-phosphate + D-Xylulose 5-phosphate (R01067, EC 2.2.1.1). Catalysed by transketolase: CNBD5360.
9) D-Fructose 6-phosphate <=> alpha-D-Glucose 6-phosphate. alpha-D-Glucose 6-phosphate <=> D-Fructose 6-phosphate (R13199, EC 5.3.1.9). Catalysed by glucose-6-phosphate isomerase: CNBB1690.
10) alpha-D-Glucose 6-phosphate <=> beta-D-Glucose 6-phosphate (R02739, EC 5.1.3.15, 5.3.1.9). Catalysed by glucose-6-phosphate 1-epimerase: CNBK2430; glucose-6-phosphate isomerase: CNBB1690.

Formaldehyde assimilation, xylulose monophosphate pathway (module M00344, complete in this genome)
1) Formaldehyde <=> Glycerone. D-Xylulose 5-phosphate + Formaldehyde <=> D-Glyceraldehyde 3-phosphate + Glycerone (R01440, EC 2.2.1.3). Catalysed by dihydroxyacetone synthase: CNBE0050, CNBM1610.
2) Glycerone <=> Glycerone phosphate. ATP + Glycerone <=> ADP + Glycerone phosphate (R01011, EC 2.7.1.29). Catalysed by triose/dihydroxyacetone kinase / FAD-AMP lyase (cyclizing): CNBA7870, CNBC3010.
3) Glycerone phosphate <=> D-Fructose 1,6-bisphosphate. D-Fructose 1,6-bisphosphate <=> Glycerone phosphate + D-Glyceraldehyde 3-phosphate (R01068, EC 4.1.2.13). Catalysed by fructose-bisphosphate aldolase, class II: CNBB5380, CNBC5390.
4) D-Fructose 1,6-bisphosphate <=> D-Fructose 6-phosphate. D-Fructose 1,6-bisphosphate + H2O <=> D-Fructose 6-phosphate + Orthophosphate (R00762, EC 3.1.3.11). Catalysed by fructose-1,6-bisphosphatase I: CNBA0460.

Reductive pentose phosphate cycle (Calvin cycle) (module M00165, partly present)
1) CO2 + D-Ribulose 1,5-bisphosphate <=> 3-Phospho-D-glycerate. Reaction R00024. No gene is listed for this step.
2) 3-Phospho-D-glycerate <=> 3-Phospho-D-glyceroyl phosphate. ATP + 3-Phospho-D-glycerate <=> ADP + 3-Phospho-D-glyceroyl phosphate (R01512, EC 2.7.2.3). Catalysed by phosphoglycerate kinase: CNBG2530.
3) 3-Phospho-D-glyceroyl phosphate <=> D-Glyceraldehyde 3-phosphate. D-Glyceraldehyde 3-phosphate + Orthophosphate + NAD+ <=> 3-Phospho-D-glyceroyl phosphate + NADH + H+ (R01061, EC 1.2.1.12). Catalysed by glyceraldehyde 3-phosphate dehydrogenase (phosphorylating): CNBF1640, CNBH0320.
4) D-Glyceraldehyde 3-phosphate <=> Glycerone phosphate (R01015, EC 5.3.1.1). Catalysed by triosephosphate isomerase (TIM): CNBE5000.
5) D-Glyceraldehyde 3-phosphate + Glycerone phosphate <=> D-Fructose 1,6-bisphosphate. Reaction R01068 (CNBB5380, CNBC5390), as in step 3 of module M00344.
6) D-Fructose 1,6-bisphosphate <=> D-Fructose 6-phosphate. Reaction R00762 (CNBA0460), as in step 4 of module M00344.
7) D-Fructose 6-phosphate + D-Glyceraldehyde 3-phosphate <=> D-Erythrose 4-phosphate + D-Xylulose 5-phosphate. Reaction R01067 (CNBD5360), as in step 8 of module M00004.
8) D-Erythrose 4-phosphate + Glycerone phosphate <=> Sedoheptulose 1,7-bisphosphate. Sedoheptulose 1,7-bisphosphate <=> Glycerone phosphate + D-Erythrose 4-phosphate (R01829, EC 4.1.2.13). Catalysed by fructose-bisphosphate aldolase, class II: CNBB5380, CNBC5390.
9) From the product of step 7: D-Erythrose 4-phosphate + D-Fructose 6-phosphate <=> Sedoheptulose 7-phosphate + D-Glyceraldehyde 3-phosphate. Reaction R08575 (CNBB0660, CNBK0310), as in step 7 of module M00004.
10) From the product of step 8: Sedoheptulose 1,7-bisphosphate <=> Sedoheptulose 7-phosphate. Reaction R01845. No gene is listed for this step.
11) Sedoheptulose 7-phosphate + D-Glyceraldehyde 3-phosphate <=> D-Ribose 5-phosphate + D-Xylulose 5-phosphate. Reaction R01641 (CNBD5360), as in step 6 of module M00004.
12) D-Ribose 5-phosphate <=> D-Ribulose 5-phosphate. Reaction R01056 (CNBD1280, CNBA7880), as in step 5 of module M00004.
13) From the product of step 11: D-Xylulose 5-phosphate <=> D-Ribulose 5-phosphate. Reaction R01529 (CNBA6440), as in step 4 of module M00004.
14) D-Ribulose 5-phosphate <=> D-Ribulose 1,5-bisphosphate. Reaction R01523. No gene is listed for this step.

Assimilatory sulfate reduction, sulfate => H2S (module M00176, partly present)
1) Sulfate <=> Adenylyl sulfate. ATP + Sulfate <=> Diphosphate + Adenylyl sulfate (R00529, EC 2.7.7.4). Catalysed by sulfate adenylyltransferase: CNBH3400.
2) Adenylyl sulfate <=> 3'-Phosphoadenylyl sulfate. Reaction R00509. No gene is listed for this step.
3) 3'-Phosphoadenylyl sulfate <=> Sulfite. Thioredoxin + 3'-Phosphoadenylyl sulfate <=> Thioredoxin disulfide + Sulfite + Adenosine 3',5'-bisphosphate (R02021, EC 1.8.4.8). Catalysed by phosphoadenosine phosphosulfate reductase: CNBB1870.
4) Sulfite <=> Hydrogen sulfide. Hydrogen sulfide + 3 NADP+ + 3 H2O <=> Sulfite + 3 NADPH + 3 H+ (R00858, EC 1.8.1.2). Catalysed by sulfite reductase (NADPH) flavoprotein alpha-component: CNBG0740; sulfite reductase (NADPH) hemoprotein beta-component: CNBI1330.

C4-dicarboxylic acid cycle, phosphoenolpyruvate carboxykinase type (module M00170, partly present)
1) Phosphoenolpyruvate <=> Oxaloacetate. Reaction R00345. No gene is listed for this step.
2) Oxaloacetate <=> L-Aspartate. L-Aspartate + 2-Oxoglutarate <=> Oxaloacetate + L-Glutamate (R00355, EC 2.6.1.1). Catalysed by aspartate aminotransferase, mitochondrial: CNBE1690, CNBM0360, CNBM0840.
3) L-Aspartate <=> Oxaloacetate. Reaction R00355 (CNBE1690, CNBM0360, CNBM0840), as in step 2 of module M00170.
4) Oxaloacetate <=> Phosphoenolpyruvate. ATP + Oxaloacetate <=> ADP + Phosphoenolpyruvate + CO2 (R00341, EC 4.1.1.49). Catalysed by phosphoenolpyruvate carboxykinase (ATP): CNBH3420.

Further reactions
  Acetyl-CoA <=> Malonyl-CoA. ATP + Acetyl-CoA + HCO3- <=> ADP + Orthophosphate + Malonyl-CoA (R00742, EC 6.4.1.2). Catalysed by acetyl-CoA carboxylase / biotin carboxylase 1: CNBF2520.
  3-Hydroxypropionyl-CoA <=> Propenoyl-CoA. 3-Hydroxypropionyl-CoA <=> Propenoyl-CoA + H2O (R03045, EC 4.2.1.17). Catalysed by enoyl-CoA hydratase: CNBH0240.
  Succinate <=> Fumarate. Quinone + Succinate <=> Hydroquinone + Fumarate (R02164, EC 1.3.5.1). Catalysed by succinate dehydrogenase (ubiquinone) flavoprotein subunit: CNBH3130; succinate dehydrogenase (ubiquinone) iron-sulfur subunit: CNBG1290; succinate dehydrogenase (ubiquinone) cytochrome b560 subunit: CNBA3400; succinate dehydrogenase (ubiquinone) membrane anchor subunit: CNBB4910.
  Fumarate <=> (S)-Malate. (S)-Malate <=> Fumarate + H2O (R01082, EC 4.2.1.2). Catalysed by fumarate hydratase, class II: CNBC5560.
  Crotonoyl-CoA <=> (S)-3-Hydroxybutanoyl-CoA. (S)-3-Hydroxybutanoyl-CoA <=> Crotonoyl-CoA + H2O (R03026, EC 4.2.1.17). Catalysed by enoyl-CoA hydratase: CNBH0240.
  (S)-3-Hydroxybutanoyl-CoA <=> Acetoacetyl-CoA. (S)-3-Hydroxybutanoyl-CoA + NAD+ <=> Acetoacetyl-CoA + NADH + H+ (R01975, EC 1.1.1.35). Catalysed by 3-hydroxyacyl-CoA dehydrogenase: CNBC3610, CNBH2290, CNBL0440.
  Acetoacetyl-CoA <=> Acetyl-CoA. 2 Acetyl-CoA <=> CoA + Acetoacetyl-CoA (R00238, EC 2.3.1.9). Catalysed by acetyl-CoA C-acetyltransferase: CNBC1890.
  Pyruvate <=> Oxaloacetate. ATP + Pyruvate + HCO3- <=> ADP + Orthophosphate + Oxaloacetate (R00344, EC 6.4.1.1). Catalysed by pyruvate carboxylase: CNBF4030.
  Oxaloacetate <=> (S)-Malate. (S)-Malate + NAD+ <=> Oxaloacetate + NADH + H+ (R00342, EC 1.1.1.37). Catalysed by malate dehydrogenase: CNBG1280, CNBG1650.
  2-Oxoglutarate <=> Isocitrate. Isocitrate + NADP+ <=> 2-Oxoglutarate + CO2 + NADPH + H+ (R00267, EC 1.1.1.42). Catalysed by isocitrate dehydrogenase: CNBB1650.
  Isocitrate <=> cis-Aconitate. Isocitrate <=> cis-Aconitate + H2O (R01900, EC 4.2.1.3). Catalysed by aconitate hydratase: CNBD3720, CNBG3200.
  cis-Aconitate <=> Citrate. Citrate <=> cis-Aconitate + H2O (R01325, EC 4.2.1.3). Catalysed by aconitate hydratase: CNBD3720, CNBG3200.
  Citrate <=> Acetyl-CoA. ATP + Citrate + CoA <=> ADP + Orthophosphate + Acetyl-CoA + Oxaloacetate (R00352, EC 2.3.3.8). Catalysed by ATP citrate (pro-S)-lyase: CNBJ2710.
  2-Oxoglutarate + Acetyl-CoA <=> (R)-2-Hydroxybutane-1,2,4-tricarboxylate. Acetyl-CoA + H2O + 2-Oxoglutarate <=> (R)-2-Hydroxybutane-1,2,4-tricarboxylate + CoA (R00271, EC 2.3.3.14). Catalysed by homocitrate synthase: CNBD5100.
  (R)-2-Hydroxybutane-1,2,4-tricarboxylate <=> (Z)-But-1-ene-1,2,4-tricarboxylate. (R)-2-Hydroxybutane-1,2,4-tricarboxylate <=> (Z)-But-1-ene-1,2,4-tricarboxylate + H2O (R03444, EC 4.2.1.-). Catalysed by homoaconitase: CNBM1650.
  (Z)-But-1-ene-1,2,4-tricarboxylate <=> Homoisocitrate. Homoisocitrate <=> (Z)-But-1-ene-1,2,4-tricarboxylate + H2O (R04371, EC 4.2.1.36). Catalysed by homoaconitate hydratase: CNBK2910.
  Homoisocitrate <=> 2-Oxoadipate. Homoisocitrate + NAD+ <=> 2-Oxoadipate + CO2 + NADH + H+ (R01934, EC 1.1.1.87). Catalysed by homoisocitrate dehydrogenase: CNBD2460.
  Oxaloacetate + Acetyl-CoA <=> Citrate. Citrate + CoA <=> Acetyl-CoA + H2O + Oxaloacetate (R00351, EC 2.3.3.1). Catalysed by citrate synthase: CNBA0490.
  Isocitrate <=> Oxalosuccinate. Isocitrate + NADP+ <=> Oxalosuccinate + NADPH + H+ (R01899, EC 1.1.1.42). Catalysed by isocitrate dehydrogenase: CNBB1650.
  Oxalosuccinate <=> 2-Oxoglutarate. Oxalosuccinate <=> 2-Oxoglutarate + CO2 (R00268, EC 1.1.1.42). Catalysed by isocitrate dehydrogenase: CNBB1650.
  2-Oxoglutarate <=> L-Glutamate. L-Glutamate + NADP+ + H2O <=> 2-Oxoglutarate + Ammonia + NADPH + H+ (R00248, EC 1.4.1.4). Catalysed by glutamate dehydrogenase (NADP+): CNBC6340.
  5-Oxopentanoate <=> Glutarate. 5-Oxopentanoate + NAD+ + H2O <=> Glutarate + NADH + H+ (R02401, EC 1.2.1.20). Catalysed by succinate-semialdehyde dehydrogenase / glutarate-semialdehyde dehydrogenase: CNBD4750, CNBH0860.
  Glutaryl-CoA <=> Crotonoyl-CoA. Glutaryl-CoA + Electron-transferring flavoprotein <=> Crotonoyl-CoA + Reduced electron-transferring flavoprotein + CO2 (R02488, EC 1.3.8.6). Catalysed by glutaryl-CoA dehydrogenase: CNBG1740.
  Glycine <=> L-Serine. 5,10-Methylenetetrahydrofolate + Glycine + H2O <=> Tetrahydrofolate + L-Serine (R00945, EC 2.1.2.1). Catalysed by glycine hydroxymethyltransferase: CNBJ3100.
  L-Serine <=> Hydroxypyruvate. L-Serine + Glyoxylate <=> Hydroxypyruvate + Glycine (R00588, EC 2.6.1.45). Catalysed by alanine-glyoxylate transaminase / serine-glyoxylate transaminase / serine-pyruvate transaminase: CNBI1360.
  Hydroxypyruvate <=> D-Glycerate. D-Glycerate + NAD+ <=> Hydroxypyruvate + NADH + H+ (R01388, EC 1.1.1.26, 1.1.1.81). Catalysed by glyoxylate reductase: CNBA7960, CNBC4350; glyoxylate/hydroxypyruvate reductase: CNBC4460.
  2-Phospho-D-glycerate <=> Phosphoenolpyruvate. 2-Phospho-D-glycerate <=> Phosphoenolpyruvate + H2O (R00658, EC 4.2.1.11). Catalysed by enolase 1/2/3: CNBC7070, CNBE5270.
  5-Carboxy-2-pentenoyl-CoA <=> (3S)-3-Hydroxyadipyl-CoA. 5-Carboxy-2-pentenoyl-CoA + H2O <=> (3S)-3-Hydroxyadipyl-CoA (R06942, EC 4.2.1.17). Catalysed by enoyl-CoA hydratase: CNBH0240.
  (3S)-3-Hydroxyadipyl-CoA <=> 3-Oxoadipyl-CoA. (3S)-3-Hydroxyadipyl-CoA + NAD+ <=> 3-Oxoadipyl-CoA + NADH + H+ (R06941, EC 1.1.1.157, 1.1.1.35). Catalysed by 3-hydroxyacyl-CoA dehydrogenase: CNBC3610, CNBH2290, CNBL0440; 3-hydroxybutyryl-CoA dehydrogenase: CNBG0390.
  Pyruvate <=> L-Alanine. L-Alanine + 2-Oxoglutarate <=> Pyruvate + L-Glutamate (R00258, EC 2.6.1.2). Catalysed by alanine transaminase: CNBG3290.
  Acetate <=> Acetyl phosphate. ATP + Acetate <=> ADP + Acetyl phosphate (R00315, EC 2.7.2.1). Catalysed by acetate kinase: CNBN1520.
  Acetate <=> Acetyl-CoA. ATP + Acetate + CoA <=> AMP + Diphosphate + Acetyl-CoA (R00235, EC 6.2.1.1). Catalysed by acetyl-CoA synthetase: CNBA7580.
  Formate + Tetrahydrofolate <=> 10-Formyltetrahydrofolate. Tetrahydrofolate + Formate + ATP <=> ADP + Orthophosphate + 10-Formyltetrahydrofolate (R00943, EC 6.3.4.3). Catalysed by methylenetetrahydrofolate dehydrogenase (NADP+) / methenyltetrahydrofolate cyclohydrolase / formyltetrahydrofolate synthetase: CNBG4190.
  10-Formyltetrahydrofolate <=> 5,10-Methenyltetrahydrofolate. 5,10-Methenyltetrahydrofolate + H2O <=> 10-Formyltetrahydrofolate + H+ (R01655, EC 3.5.4.9). Catalysed by methylenetetrahydrofolate dehydrogenase (NADP+) / methenyltetrahydrofolate cyclohydrolase / formyltetrahydrofolate synthetase: CNBG4190.
  5,10-Methenyltetrahydrofolate <=> 5,10-Methylenetetrahydrofolate. 5,10-Methylenetetrahydrofolate + NADP+ <=> 5,10-Methenyltetrahydrofolate + NADPH (R01220, EC 1.5.1.5). Catalysed by methylenetetrahydrofolate dehydrogenase (NADP+) / methenyltetrahydrofolate cyclohydrolase / formyltetrahydrofolate synthetase: CNBG4190.
  (2R)-3-Sulfolactate <=> 3-Sulfopyruvate. (2R)-3-Sulfolactate + NAD+ <=> 3-Sulfopyruvate + NADH + H+ (R07136, EC 1.1.1.37). Catalysed by malate dehydrogenase: CNBG1280, CNBG1650.
  D-Galactonate <=> 2-Dehydro-3-deoxy-D-galactonate. D-Galactonate <=> 2-Dehydro-3-deoxy-D-galactonate + H2O (R03033, EC 4.2.1.6). Catalysed by galactonate dehydratase: CNBH1940.
  L-Aspartate <=> 4-Phospho-L-aspartate. ATP + L-Aspartate <=> ADP + 4-Phospho-L-aspartate (R00480, EC 2.7.2.4). Catalysed by aspartate kinase: CNBH1910.
  4-Phospho-L-aspartate <=> L-Aspartate 4-semialdehyde. L-Aspartate 4-semialdehyde + Orthophosphate + NADP+ <=> 4-Phospho-L-aspartate + NADPH + H+ (R02291, EC 1.2.1.11). Catalysed by aspartate-semialdehyde dehydrogenase: CNBA2300.
  3-Oxopropanoate <=> Acetyl-CoA. 3-Oxopropanoate + CoA + NAD+ <=> Acetyl-CoA + CO2 + NADH + H+ (R00705, EC 1.2.1.18, 1.2.1.27). Catalysed by malonate-semialdehyde dehydrogenase (acetylating) / methylmalonate-semialdehyde dehydrogenase: CNBD4330, CNBH1870.
  3-Oxopropanoate <=> Acetyl-CoA. 3-Oxopropanoate + CoA + NADP+ <=> Acetyl-CoA + CO2 + NADPH + H+ (R00706, EC 1.2.1.18). Catalysed by malonate-semialdehyde dehydrogenase (acetylating) / methylmalonate-semialdehyde dehydrogenase: CNBD4330, CNBH1870.
  D-Fructose 6-phosphate <=> D-Fructose 1,6-bisphosphate. ATP + D-Fructose 6-phosphate <=> ADP + D-Fructose 1,6-bisphosphate (R00756, EC 2.7.1.11). Catalysed by 6-phosphofructokinase 1: CNBJ2390.
  (S)-Malate <=> Pyruvate + CO2. (S)-Malate + NADP+ <=> Pyruvate + CO2 + NADPH + H+ (R00216, EC 1.1.1.40). Catalysed by malate dehydrogenase (oxaloacetate-decarboxylating)(NADP+): CNBN1010.
  D-Galacturonate <=> L-Galactonate. L-Galactonate + NADP+ <=> D-Galacturonate + NADPH + H+ (R07676, EC 1.1.1.-). Catalysed by D-galacturonate reductase: CNBC0770.
  Acetaldehyde <=> Acetate. Acetaldehyde + NAD+ + H2O <=> Acetate + NADH + H+ (R00710, EC 1.2.1.3). Catalysed by aldehyde dehydrogenase (NAD+): CNBD4300, CNBF0940, CNBI1750, CNBM0220, CNBM0290; aldehyde dehydrogenase family 7 member A1: CNBA6940.
  Glycolate <=> Glyoxylate. Glycolate + NADP+ <=> Glyoxylate + NADPH + H+ (R00465, EC 1.1.1.79). Catalysed by glyoxylate/hydroxypyruvate reductase: CNBC4460.
  Glycolate <=> Glyoxylate. Glycolate + Oxygen <=> Glyoxylate + Hydrogen peroxide (R00475, EC 1.1.3.15). Catalysed by (S)-2-hydroxy-acid oxidase: CNBD4280.
  Glycolate <=> Glyoxylate. Glycolate + NAD+ <=> Glyoxylate + NADH + H+ (R00717, EC 1.1.1.26). Catalysed by glyoxylate reductase: CNBA7960, CNBC4350.
  Succinate <=> Succinyl-CoA. ITP + Succinate + CoA <=> IDP + Orthophosphate + Succinyl-CoA (R00727, EC 6.2.1.4). Catalysed by succinyl-CoA synthetase alpha subunit: CNBG2700; succinyl-CoA synthetase beta subunit: CNBA7060.
  (S)-Malate <=> Glyoxylate. (S)-Malate + CoA <=> Acetyl-CoA + H2O + Glyoxylate (R00472, EC 2.3.3.9). Catalysed by malate synthase: CNBL2980.
  Pyruvate <=> Phosphoenolpyruvate. ATP + Pyruvate <=> ADP + Phosphoenolpyruvate (R00200, EC 2.7.1.40). Catalysed by pyruvate kinase: CNBC4130.
  Pyruvate <=> Acetyl-CoA. Pyruvate + CoA + NAD+ <=> Acetyl-CoA + CO2 + NADH + H+ (R00209, EC 1.2.1.104). Catalysed by pyruvate dehydrogenase E1 component subunit alpha: CNBF0450; pyruvate dehydrogenase E1 component subunit beta: CNBI1220; dihydrolipoyl dehydrogenase: CNBD0550; pyruvate dehydrogenase E2 component (dihydrolipoyllysine-residue acetyltransferase): CNBD3910.
  Pyruvate + Succinate semialdehyde <=> 2,4-Dihydroxyhept-2-enedioate. Succinate semialdehyde + Pyruvate <=> 2,4-Dihydroxyhept-2-enedioate (R01647, EC 4.1.2.52). Catalysed by 4-hydroxy-2-oxoheptanedioate aldolase: CNBA0240, CNBC4470, CNBD4290, CNBE5340, CNBK2650.
  Succinate semialdehyde <=> Succinate. Succinate semialdehyde + NAD+ + H2O <=> Succinate + NADH + H+ (R00713, EC 1.2.1.16). Catalysed by succinate-semialdehyde dehydrogenase / glutarate-semialdehyde dehydrogenase: CNBD4750, CNBH0860.
  Succinate semialdehyde <=> Succinate. Succinate semialdehyde + NADP+ + H2O <=> Succinate + NADPH + H+ (R00714, EC 1.2.1.16, 1.2.1.79). Catalysed by succinate-semialdehyde dehydrogenase / glutarate-semialdehyde dehydrogenase: CNBD4750, CNBH0860.
  (S)-3-Hydroxybutanoyl-CoA <=> Acetoacetyl-CoA. (S)-3-Hydroxybutanoyl-CoA + NADP+ <=> Acetoacetyl-CoA + NADPH + H+ (R01976, EC 1.1.1.157). Catalysed by 3-hydroxybutyryl-CoA dehydrogenase: CNBG0390.
  L-Glutamate <=> L-Glutamine. 2 L-Glutamate + NAD+ <=> L-Glutamine + 2-Oxoglutarate + NADH + H+ (R00093, EC 1.4.1.14). Catalysed by glutamate synthase (NADH): CNBJ0620.
  L-Glutamate <=> 2-Oxoglutarate. L-Glutamate + NAD+ + H2O <=> 2-Oxoglutarate + Ammonia + NADH + H+ (R00243, EC 1.4.1.2). Catalysed by glutamate dehydrogenase: CNBD6030.
  2-Oxoglutarate <=> Succinyl-CoA. 2-Oxoglutarate + CoA + NAD+ <=> Succinyl-CoA + CO2 + NADH + H+ (R08549, EC 1.2.1.105). Catalysed by 2-oxoglutarate dehydrogenase E1 component: CNBB4000; dihydrolipoyl dehydrogenase: CNBD0550; 2-oxoglutarate dehydrogenase E2 component (dihydrolipoamide succinyltransferase): CNBB4720.
  L-Glutamate <=> 4-Aminobutanoate. L-Glutamate <=> 4-Aminobutanoate + CO2 (R00261, EC 4.1.1.15). Catalysed by glutamate decarboxylase: CNBI3070.
  4-Aminobutanoate <=> Succinate semialdehyde. 4-Aminobutanoate + 2-Oxoglutarate <=> Succinate semialdehyde + L-Glutamate (R01648, EC 2.6.1.19). Catalysed by 4-aminobutyrate aminotransferase: CNBC2490, CNBH0840; 4-aminobutyrate aminotransferase / (S)-3-amino-2-methylpropionate transaminase: CNBD4320, CNBE1800.
